KBase model GCF_000023065.1: D-Alanine metabolism
Organism: Tolumonas auensis DSM 9187
3 reactions and 3 genes.
The model file names no subsystems; reactions are grouped by the subsystem or pathway that their identifiers have in BiGG, VMH, KEGG or MetaCyc, so a group may be only a fragment of its pathway.

- L-Alanine ⇌ D-Alanine in the cytosol. alanine racemase (EC 5.1.1.1), encoded by TOLA_RS02890 and TOLA_RS13910. KEGG R00401.
- 2-Oxoglutarate + D-Alanine ⇌ Pyruvate + D-Glutamate in the cytosol. D-Alanine:2-oxoglutarate aminotransferase (EC 2.6.1.21), encoded by TOLA_RS02910. KEGG R01148.
- ATP + 2 D-Alanine → ADP + Phosphate + H+ + Ala-Ala in the cytosol. D-AlanineD-Alanine ligase (ADP-forming) (EC 6.3.2.4), no gene assigned. KEGG R01150.